AGORA 1.03 Cellulosilyticum lentocellum DSM 5427: Vitamin B6 metabolism
Organism: Cellulosilyticum lentocellum DSM 5427
7 reactions and 7 genes.

1. Erythrose 4-phosphate dehydrogenase, EC 1.2.1.72
   D-Erythrose 4-phosphate + H2O + NAD+ <-> 4-Phospho-D-erythronate + 2 H+ + NADH  (cytosol)
   Genes: g.2732.peg.1122

2. Pyridoxine biosynthesis glutamine amidotransferase
   Glyceraldehyde 3-phosphate + L-glutamine + D-ribulose 5-phosphate(2-) -> L-glutamate(1-) + 3 H2O + H+ + phosphate + Pyridoxal 5-phosphate  (cytosol)
   Genes: g.2732.peg.3625 or g.2732.peg.3725

3. O-Phospho-4-hydroxy-L-threonine:2-oxoglutarate aminotransferase, EC 2.6.1.52
   L-glutamate(1-) + 2-Oxo-3-hydroxy-4-phosphobutanoate <-> 2-Oxoglutarate + O-Phospho-4-hydroxy-L-threonine  (cytosol)
   Genes: g.2732.peg.367

4. 4-Hydroxy-L-threonine synthase, EC 4.2.3, 4.2.3.1
   H2O + O-Phospho-4-hydroxy-L-threonine -> 4-Hydroxy-L-threonine + phosphate  (cytosol)
   Genes: g.2732.peg.1126

5. Pyridoxamine Kinase, EC 2.7.1.35
   ATP + Pyridoxamine -> ADP + H+ + Pyridoxamine 5-phosphate  (cytosol)
   Genes: g.2732.peg.216 or g.2732.peg.512

6. Pyridoxal Kinase, EC 2.7.1.35
   ATP + Pyridoxal -> ADP + H+ + Pyridoxal 5-phosphate  (cytosol)
   Genes: g.2732.peg.216 or g.2732.peg.512

7. Pyridoxine Kinase, EC 2.7.1.35
   ATP + Pyridoxine -> ADP + H+ + Pyridoxine 5-phosphate  (cytosol)
   Genes: g.2732.peg.216 or g.2732.peg.512